Organism: Escherichia coli
Category: Metabolite Pathway / Metabolic

Summary:
Phospholipids are membrane components in E. coli. The major phospholipids of E. coli are phosphatidylethanolamine, phosphatidylglycerol, and cardiolipin. All phospholipids contain sn-glycerol-3-phosphate esterified with fatty acids at the sn-1 and sn-2 positions. The reaction starts from a glycerone phosphate (dihydroxyacetone phosphate) produced in glycolysis. The glycerone phosphate is transformed into an sn-glycerol 3-phosphate (glycerol 3 phosphate) by NADPH-driven glycerol-3-phosphate dehydrogenase. sn-Glycerol 3-phosphate is transformed to a 1-acyl-sn-glycerol 3-phosphate (lysophosphatidic acid). This can be achieved by an sn-glycerol-3-phosphate acyltransferase that interacts either with a long-chain acyl-CoA or with an acyl-[acp]. The 1-acyl-sn-glycerol 3-phosphate is transformed into a 1,2-diacyl-sn-glycerol 3-phosphate (phosphatidic acid) through a 1-acylglycerol-3-phosphate O-acyltransferase. This compound is then converted into a CPD-diacylglycerol through a CTP phosphatidate cytididyltransferase. CPD-diacylglycerol can be transformed either into an L-1-phosphatidylserine or an L-1-phosphatidylglycerol-phosphate through a phosphatidylserine synthase or a phosphatidylglycerophosphate synthase, respectively. The L-1-phosphatidylserine transforms into L-1-phosphatidylethanolamine through a phosphatidylserine decarboxylase. On the other hand, L-1-phosphatidylglycerol-phosphate gets transformed into an L-1-phosphatidyl-glycerol through a phosphatidylglycerophosphatase. These 2 products combine to produce a cardiolipin and an ethanolamine. The L-1 phosphatidyl-glycerol can also interact with cardiolipin synthase resulting in a glycerol and a cardiolipin.

Reactions and transport:
1. 2 DG(10:0(3-OH)/12:0(3-OH)/0:0) + Cytidine triphosphate + Hydrogen Ion => 2 CDP-DG(10:0(3-OH)/12:0(3-OH)) + Pyrophosphate; enzyme: Phosphatidate cytidylyltransferase (cdsA)
2. Dihydroxyacetone phosphate + Hydrogen Ion + NADPH => NADP + Glycerol 3-phosphate; enzyme: glycerol-3-phosphate dehydrogenase (aerobic) (gpsA); EC 1.1.1.94
3. 2 CDP-DG(10:0(3-OH)/12:0(3-OH)) + Glycerol 3-phosphate => Cytidine monophosphate + Hydrogen Ion + 2 PGP(10:0(3-OH)/12:0(3-OH)); enzyme: CDP-diacylglycerol--glycerol-3-phosphate 3-phosphatidyltransferase (pgsA)
4. Water + 2 PGP(10:0(3-OH)/12:0(3-OH)) => 2 PG(10:0(3-OH)/12:0(3-OH)) + Phosphate; enzyme: phosphatidylglycerophosphatase (pgpB, pgpA)
5. 2 PG(10:0(3-OH)/12:0(3-OH)) => CL(10:0(3-OH)/12:0(3-OH)/10:0(3-OH)/12:0(3-OH)) + Glycerol; enzyme: cardiolipin synthase (clsB, clsA)
6. Acyl carrier protein (acpP) + Glycerol 3-phosphate => Acyl carrier protein (acpP) + LPA(18:1(9Z)/0:0); enzyme: Glycerol-3-phosphate acyltransferase (plsB)
7. LPA(18:1(9Z)/0:0) + Stearoyl-CoA => Coenzyme A + DG(19:1(9Z)/18:1(9Z)/0:0); enzyme: 1-acyl-sn-glycerol-3-phosphate acyltransferase (plsC)
8. Acyl carrier protein (acpP) + LPA(18:1(9Z)/0:0) => Acyl carrier protein (acpP) + DG(19:1(9Z)/18:1(9Z)/0:0); enzyme: 1-acyl-sn-glycerol-3-phosphate acyltransferase (plsC)
9. Octadecenoyl-CoA (N-C18:1CoA) + Glycerol 3-phosphate => Coenzyme A + LPA(18:1(9Z)/0:0); enzyme: Glycerol-3-phosphate acyltransferase (plsB)

Linked pathways:
glycolysis and pyruvate dehydrogenase (SMP00807)

Proteins:
1-acyl-sn-glycerol-3-phosphate acyltransferase (plsC, P26647); Cardiolipin synthase (clsA, P0A6H8); Glycerol-3-phosphate dehydrogenase [NAD(P)+] (gpsA, P0A6S7); Phosphatidylglycerophosphatase A (pgpA, P18200); Putative cardiolipin synthase ybhO (clsB, P0AA84); Acyl carrier protein (acpP, P0A6A8); Glycerol-3-phosphate acyltransferase (plsB, P0A7A7); CDP-diacylglycerol--glycerol-3-phosphate 3-phosphatidyltransferase (pgsA, P0ABF8); Phosphatidate cytidylyltransferase (cdsA, P0ABG1); Phosphatidylglycerophosphatase B (pgpB, P0A924)

Metabolites:
CDP-DG(10:0(3-OH)/12:0(3-OH)); CL(10:0(3-OH)/12:0(3-OH)/10:0(3-OH)/12:0(3-OH)); Coenzyme A; Cytidine monophosphate; Cytidine triphosphate; DG(10:0(3-OH)/12:0(3-OH)/0:0); DG(19:1(9Z)/18:1(9Z)/0:0); Dihydroxyacetone phosphate; Glycerol; Glycerol 3-phosphate; Hydrogen Ion; LPA(18:1(9Z)/0:0); NADP; NADPH; Octadecenoyl-CoA (N-C18:1CoA); PG(10:0(3-OH)/12:0(3-OH)); PGP(10:0(3-OH)/12:0(3-OH)); Phosphate; Pyrophosphate; Stearoyl-CoA; Water

References:
PMID 26443744, PMID 8041620, PMID 9278503, PMID 16738553, PMID 10074094, PMID 6251087, PMID 6997313, PMID 1557036, PMID 2995358, PMID 2002065, PMID 9205837, PMID 3042771, PMID 7610040, PMID 3003065, PMID 8195097, PMID 9097040, PMID 2846511, PMID 8940025

Pathway: Phospholipid Biosynthesis CL(10:0(3-OH)/12:0(3-OH)/10:0(3-OH)/12:0(3-OH)) (SMP0001914, PW001900)